AGORA 1.03 Fusobacterium periodonticum 2_1_31: Pyrimidine synthesis
Organism: Fusobacterium periodonticum 2_1_31
11 reactions and 15 genes.

- 2 ATP + L-glutamine + H2O + Bicarbonate => 2 ADP + Carbamoyl phosphate + L-glutamate(1-) + 2 H+ + phosphate in the cytosol. Carbamoyl-Phosphate Synthase (Glutamine-Hydrolysing) (EC 6.3.5.5), encoded by 469599.3.peg.163 and 469599.3.peg.164.
- L-aspartate(1-) + Carbamoyl phosphate => N-Carbamoyl-L-aspartate + H+ + phosphate in the cytosol. aspartate carbamoyltransferase (EC 2.1.3.2), encoded by 469599.3.peg.161.
- (S)-dihydroorotate + H2O <=> N-Carbamoyl-L-aspartate + H+ in the cytosol. Dihydroorotase (EC 3.5.2.3), encoded by 469599.3.peg.162.
- ATP + L-glutamine + H2O + UTP => ADP + CTP + L-glutamate(1-) + 2 H+ + phosphate in the cytosol. CTP Synthase (Glutamine) (EC 6.3.4.2), no gene assigned.
- (S)-dihydroorotate + Ubiquinone-8 => Orotate + Ubiquinol-8 in the cytosol. dihydoorotic acid dehydrogenase (quinone8), encoded by 469599.3.peg.166 and 469599.3.peg.167.
- Orotate + 5-Phospho-alpha-D-ribose 1-diphosphate => Orotidine 5-phosphate + Diphosphate in the cytosol. Orotidine-5-phosphate pyrophosphate phosphoribosyltransferase, encoded by 469599.3.peg.172.
- H+ + Orotidine 5-phosphate => CO2 + UMP in the cytosol. Orotidine-5-Phosphate Decarboxylase (EC 4.1.1.23), encoded by 469599.3.peg.170.
- (S)-dihydroorotate + Menaquinone 8 => Menaquinol 8 + Orotate in the cytosol. dihydroorotic acid (menaquinone-8), encoded by 469599.3.peg.166 and 469599.3.peg.167.
- (S)-dihydroorotate + Fumarate => Orotate + Succinate in the cytosol. Fumarate dependent DHORD (EC 1.3.98.1), no gene assigned.
- (S)-dihydroorotate + O2 => Hydrogen peroxide + Orotate in the cytosol. (S)-Dihydroorotateoxygen oxidoreductase (EC 1.3.99.11), encoded by 469599.3.peg.166 and 469599.3.peg.167.
- alpha-D-Ribose 5-phosphate + uracil <=> H2O + Pseudouridine 5-phosphate in the cytosol. yUMP synthetase, encoded by (469599.3.peg.1718 and 469599.3.peg.459 and 469599.3.peg.749) or (469599.3.peg.1718 and 469599.3.peg.749 and 469599.3.peg.803) or (469599.3.peg.1794 and 469599.3.peg.637) or (469599.3.peg.1952 and 469599.3.peg.459 and 469599.3.peg.749) or (469599.3.peg.1952 and 469599.3.peg.749 and 469599.3.peg.803).